One subsystem of E. coli iJR904 (bioasp/meneco-pp), a genome-scale metabolic model of an organism or community that the file does not name: 10 reactions.
The model file names no subsystems; reactions are grouped by the subsystem or pathway that their identifiers have in BiGG, VMH, KEGG or MetaCyc, so a group may be only a fragment of its pathway.

- 2-Oxoglutarate + CoA + NAD+ -> CO2 + Succinyl-CoA + NADH in the cytosol. 2-Oxogluterate dehydrogenase (EC 1.2.1.52, 1.2.4.2, 1.8.1.4), no gene assigned.
- ATP C10H12N5O13P3 + CoA + Succinate <-> ADP C10H12N5O10P2 + Succinyl-CoA + Phosphate in the cytosol. Succinyl-CoA synthetase (ADP-forming) (EC 6.2.1.5), no gene assigned.
- Fumarate + Menaquinol 8 -> Succinate + Menaquinone 8 in the cytosol. Fumarate reductase, no gene assigned.
- 2-Demethylmenaquinol 8 + Fumarate -> Succinate + 2-Demethylmenaquinone 8 in the cytosol. Fumarate reductase (EC 1.3.99.1), no gene assigned.
- Fumarate + H2O <-> mal-L in the cytosol. Fumarase (EC 4.2.1.2), no gene assigned.
- mal-L + NAD+ <-> H+ + Oxaloacetate + NADH in the cytosol. Malate dehydrogenase (EC 1.1.1.299, 1.1.1.37), no gene assigned.
- Acetyl-CoA + H2O + Oxaloacetate -> H+ + Citrate + CoA in the cytosol. Citrate synthase (EC 2.3.3.1, 2.3.3.16, 2.3.3.3), no gene assigned.
- Citrate <-> H2O + acon-C in the cytosol. Aconitase (half-reaction A, Citrate hydro-lyase) (EC 4.2.1.3), no gene assigned.
- acon-C + H2O <-> Isocitrate in the cytosol. Aconitase (half-reaction B, Isocitrate hydro-lyase) (EC 4.2.1.3), no gene assigned.
- Citrate -> Acetate + Oxaloacetate in the cytosol. Citrate lyase (EC 4.1.3.6), no gene assigned.

Subsystem: Citric Acid Cycle